blankName (saracardoso/Metabolic_Models): Biopterin metabolism
Organism: Homo sapiens
27 reactions and 12 genes.

1. MAR04160, EC 3.5.4.16
   GTP + H2O → 6-[(1S,2R)-1,2-dihydroxy-3-triphosphooxypropyl]-7,8-dihydropterin + formate + H+  (cytosol)
   Genes: GCH1
   Evidence: PMID 10727395

2. MAR04163, EC 4.2.3.12
   6-[(1S,2R)-1,2-dihydroxy-3-triphosphooxypropyl]-7,8-dihydropterin → 6-pyruvoyltetrahydropterin + triphosphate  (cytosol)
   Genes: PTS
   Evidence: PMID 7493990

3. MAR04165, EC 1.1.1.153
   6-pyruvoyltetrahydropterin + 2 H+ + 2 NADPH ⇌ 2 NADP+ + tetrahydrobiopterin  (cytosol)
   Genes: SPR

4. MAR04523, EC 1.5.1.34
   dihydrobiopterin + H+ + NADPH ⇌ NADP+ + tetrahydrobiopterin  (cytosol)
   Genes: QDPR
   Evidence: PMID 7317032

5. L-Tryptophan, Tetrahydrobiopterin:Oxygen Oxidoreductase (5-Hydroxylating), EC 1.14.16.4
   O2 + tetrahydrobiopterin + tryptophan → 5-hydroxy-L-tryptophan + dihydrobiopterin + H2O  (cytosol)
   Genes: TPH1 or TPH2 Closed in the default model.

6. MAR08740
   5-methyl-THF + dihydrobiopterin → 5,10-methylene-THF + H+ + tetrahydrobiopterin  (cytosol) Closed in the default model.

7. MAR04166, EC 1.1.1.153, 1.1.1.220
   6-pyruvoyltetrahydropterin + H+ + NADPH → 6-lactoyl-5,6,7,8-tetrahydropterin + NADP+  (cytosol)
   Genes: SPR
   Evidence: PMID 1883349, 2511841 Closed in the default model.

8. MAR04167, EC 1.1.1.153
   6-lactoyl-5,6,7,8-tetrahydropterin + H+ + NADPH → NADP+ + tetrahydrobiopterin  (cytosol)
   Genes: SPR
   Evidence: PMID 1883349 Closed in the default model.

9. MAR04816, EC 3.1.3.1
   6-[(1S,2R)-1,2-dihydroxy-3-triphosphooxypropyl]-7,8-dihydropterin + 3 H2O → dihydroneopterin + 2 H+ + 3 Pi  (cytosol)
   Genes: ALPL or ALPP or ALPG or ALPI
   Evidence: PMID 1730777

10. MAR04817, EC 3.5.4.16
   2,5-diamino-6-(5-triphosphoryl-3,4-trihydroxy-2-oxopentyl)-amino-4-oxopyrimidine ⇌ 6-[(1S,2R)-1,2-dihydroxy-3-triphosphooxypropyl]-7,8-dihydropterin + H2O  (cytosol)
   Genes: GCH1
   Evidence: PMID 10727395

11. MAR04833, EC 3.5.4.16
   2,5-diaminopyrimidine nucleoside triphosphate + formate + H+ ⇌ formamidopyrimidine nucleoside triphosphate + H2O  (cytosol)
   Genes: GCH1
   Evidence: PMID 10727395

12. MAR04162, EC 3.5.4.16
   GTP + H2O → 6-[(1S,2R)-1,2-dihydroxy-3-triphosphooxypropyl]-7,8-dihydropterin + formate + H+  (nucleus)
   Genes: GCH1
   Evidence: PMID 10727395

13. MAR04818, EC 3.5.4.16
   2,5-diamino-6-(5-triphosphoryl-3,4-trihydroxy-2-oxopentyl)-amino-4-oxopyrimidine ⇌ 6-[(1S,2R)-1,2-dihydroxy-3-triphosphooxypropyl]-7,8-dihydropterin + H2O  (nucleus)
   Genes: GCH1
   Evidence: PMID 10727395

14. MAR08738, EC 4.2.3.12
   6-[(1S,2R)-1,2-dihydroxy-3-triphosphooxypropyl]-7,8-dihydropterin → 6-pyruvoyltetrahydropterin + triphosphate  (nucleus)
   Genes: PTS

15. MAR08739, EC 1.1.1.153
   6-pyruvoyltetrahydropterin + 2 H+ + 2 NADPH → 2 NADP+ + tetrahydrobiopterin  (nucleus)
   Genes: SPR

16. MAR04834, EC 3.5.4.16
   2,5-diaminopyrimidine nucleoside triphosphate + formate + H+ ⇌ formamidopyrimidine nucleoside triphosphate + H2O  (nucleus)
   Genes: GCH1
   Evidence: PMID 10727395

17. MAR04169, EC 3.5.4.16
   GTP + H2O → formamidopyrimidine nucleoside triphosphate  (cytosol)
   Genes: GCH1
   Evidence: PMID 10727395

18. MAR04170, EC 3.5.4.16
   GTP + H2O → formamidopyrimidine nucleoside triphosphate  (nucleus)
   Genes: GCH1
   Evidence: PMID 10727395

19. MAR04539, EC 4.2.1.96
   4alpha-hydroxytetrahydrobiopterin ⇌ H2O + O2-4a-cyclic-tetrahydrobiopterin  (cytosol)
   Genes: PCBD2 or PCBD1
   Evidence: PMID 10727395, 8921004, 10727395, 10727395, 10727395

20. MAR04541, EC 4.2.1.96
   O2-4a-cyclic-tetrahydrobiopterin ⇌ quinonoid dihydrobiopterin  (cytosol)
   Genes: PCBD2 or PCBD1

21. MAR04543, EC 4.2.1.96
   4alpha-hydroxytetrahydrobiopterin ⇌ H2O + quinonoid dihydrobiopterin  (cytosol)
   Genes: PCBD2 or PCBD1
   Evidence: PMID 1988938, 1355046, 10727395

22. MAR04540, EC 4.2.1.96
   4alpha-hydroxytetrahydrobiopterin ⇌ H2O + O2-4a-cyclic-tetrahydrobiopterin  (nucleus)
   Genes: PCBD2 or PCBD1
   Evidence: PMID 10727395, 8921004, 10727395, 10727395, 10727395

23. MAR04542, EC 4.2.1.96
   O2-4a-cyclic-tetrahydrobiopterin ⇌ quinonoid dihydrobiopterin  (nucleus)
   Genes: PCBD2 or PCBD1
   Evidence: PMID 8921004

24. MAR04544, EC 4.2.1.96
   4alpha-hydroxytetrahydrobiopterin ⇌ H2O + quinonoid dihydrobiopterin  (nucleus)
   Genes: PCBD2 or PCBD1
   Evidence: PMID 1988938, 1355046, 10727395

25. MAR04835, EC 3.5.4.16
   2,5-diamino-6-(5-triphosphoryl-3,4-trihydroxy-2-oxopentyl)-amino-4-oxopyrimidine ⇌ 2,5-diaminopyrimidine nucleoside triphosphate  (cytosol)
   Genes: GCH1
   Evidence: PMID 10727395

26. MAR04836, EC 3.5.4.16
   2,5-diamino-6-(5-triphosphoryl-3,4-trihydroxy-2-oxopentyl)-amino-4-oxopyrimidine ⇌ 2,5-diaminopyrimidine nucleoside triphosphate  (nucleus)
   Genes: GCH1
   Evidence: PMID 10727395

27. MAR08538, EC 4.2.1.96
   4alpha-hydroxytetrahydrobiopterin → dihydrobiopterin + H2O  (cytosol)
   Genes: PCBD2 or PCBD1